Cysteine Metabolism in an organism or community that the file does not name
Subsystem of E. coli iJR904 (bioasp/meneco-pp), a genome-scale metabolic model of an organism or community that the file does not name. It holds 9 reactions.
The model file names no subsystems; reactions are grouped by the subsystem or pathway that their identifiers have in BiGG, VMH, KEGG or MetaCyc, so a group may be only a fragment of its pathway.

reaction | equation | compartment | EC | gene rule | PMID
Alanyl aminopeptidase (cys-gly) | Cys Gly C5H10N2O3S + H2O => cys-L + Glycine | cytosol | 3.4.11.1, 3.4.11.2, 3.4.11.23 | - | -
Cysteine Desulfhydrase | cys-L + H2O => Pyruvate + Hydrogen sulfide + Ammonium | cytosol | 4.4.1.1, 4.4.1.28, 4.4.1.8 | - | -
Cysteine synthase | O-Acetyl-L-serine + Hydrogen sulfide => Acetate + H+ + cys-L | cytosol | 2.5.1.47, 2.5.1.65 | - | -
D-cysteine desulfhydrase | cys-D + H2O => Pyruvate + Hydrogen sulfide + Ammonium | cytosol | 4.4.1.15 | - | -
L-cysteine sulfinic acid desulfurase | 3-Sulfino-L-alanine + 2 H+ => ala-L + Sulfur dioxide | cytosol | 4.1.1.12, 4.4.1.1 | - | -
3-mercaptopyruvate sulfurtransferase | Hydrogen cyanide + Mercaptopyruvate => Pyruvate + Thiocyanate + H+ | cytosol | 2.8.1.2 | - | -
Sulfate adenyltransferase | ATP C10H12N5O13P3 + GTP C10H12N5O14P3 + H2O + Sulfate => Diphosphate + Phosphate + GDP C10H12N5O11P2 + Adenosine 5'-phosphosulfate | cytosol | 2.7.7.4 | - | -
Adenylyl-sulfate kinase | Adenosine 5'-phosphosulfate + ATP C10H12N5O13P3 => ADP C10H12N5O10P2 + H+ + 3'-Phosphoadenylyl sulfate | cytosol | 2.7.1.25 | - | -
Phosphoadenylyl-sulfate reductase (thioredoxin) | 3'-Phosphoadenylyl sulfate + Reduced thioredoxin => Sulfite + 2 H+ + Oxidized thioredoxin + Adenosine 3',5'-bisphosphate | cytosol | 1.8.4.8 | - | -